1121102.3 (emmamglass/ProbioticsAndWomensHealth): Selenocompound metabolism
Organism: Campylobacter ureolyticus DSM 20703
6 reactions and 16 genes.
The model file names no subsystems; reactions are grouped by the subsystem or pathway that their identifiers have in BiGG, VMH, KEGG or MetaCyc, so a group may be only a fragment of its pathway.
Gene identifiers with a prefix, such as tsm:ASU32_13775, appear to be sequence matches in KEGG and can belong to other species.

- Selenite + 3 NADPH + 4 H+ <=> Selenide + 3 H2O + 3 NADP in the cytosol. Hydrogen selenide:NADP+ oxidoreductase (EC 1.8.1.-, 1.8.1.9), encoded by tsm:ASU32_13775 or cure:CUREO_0990 or cure:CUREO_1656 or tto:Thethe_00299.
- H2O + ATP + Selenide <=> Phosphate + AMP + H+ + Selenophosphate in the cytosol. Selenide,Water Dikinase (EC 2.7.9.3), encoded by cure:CUREO_0477.
- Selenophosphate + L-Seryl-tRNA(Sec) <=> L-Selenocysteinyl-tRNA(Sec) + Phosphate + 2 H+ in the cytosol. Selenocysteine synthase (EC 2.9.1.1), encoded by cure:CUREO_0240.
- Methylselenic acid + 2 NADPH + 3 H+ <=> Methaneselenol + 2 H2O + 2 NADP in the cytosol. methaneselenol:NADP+ oxidoreductase (EC 1.8.1.9), encoded by tsm:ASU32_13775 or cure:CUREO_0990 or cure:CUREO_1656 or tto:Thethe_00299.
- Selenate + ATP <=> Adenylylselenate + PPi in the cytosol. ATP:selenate adenylyltransferase (EC 2.7.7.4), encoded by cure:CUREO_0565 or fsy:FsymDg_1844 or ckl:CKL_1795 or pmob:HG718_01310 or lse:F1C12_08755 or ccoi:YSU_00810 or rpd:RPD_1153 or rpe:RPE_1761.
- Selenohomocysteine + 5-Methyltetrahydropteroyltri-L-glutamate <=> Tetrahydropteroyltri-L-glutamate + Selenomethionine in the cytosol. 5-methyltetrahydropteroyltri-L-glutamate:L-selenohomocysteine Se-methyltransferase (EC 2.1.1.13, 2.1.1.14), encoded by cure:CUREO_0937 or daa:AKL17_2636.